Glyoxylate and dicarboxylate metabolism in Clostridium beijerinckii NCIMB 14988
Subsystem of EMBL GEMs Clostridium beijerinckii NCIMB 14988, a genome-scale metabolic model of Clostridium beijerinckii NCIMB 14988. It holds 3 reactions and 4 genes.
The model file names no subsystems; reactions are grouped by the subsystem or pathway that their identifiers have in BiGG, VMH, KEGG or MetaCyc, so a group may be only a fragment of its pathway.

- Glycolate + O2 → Glyoxylate + Hydrogen peroxide in the cytosol. Glycolate oxidase (EC 1.1.3.15), encoded by KDJ94_RS01740.
- Glyoxylate + H2O + NAD+ → 2 H+ + NADH + Oxalate in the cytosol. Glyoxylate oxidase, encoded by WP_041898833.1 or WP_041900818.1.
- Glyoxylate + L-Serine ⇌ Glycine + Hydroxypyruvate in the cytosol. Serine-glyoxilate aminotransferase (EC 2.6.1.45), encoded by WP_041899815.1.

Genes: WP_041898833.1, WP_041900818.1, KDJ94_RS01740, WP_041899815.1